One subsystem of AGORA2 Enterobacter nov ERR2221350, a genome-scale metabolic model of Enterobacter nov ERR2221350, version 2.01: 7 reactions and 15 genes.

1. S Propane 1 2 diol dehydratase, EC 4.2.1.28
   (S)-propane-1,2-diol -> H2O + Propanal  (cytosol)
   Genes: ERR2221350.contigs.RAST.CDS.3129 or ERR2221350.contigs.RAST.CDS.3131 or ERR2221350.contigs.RAST.CDS.3130
   MetaNetX MNXR7633

2. Acetoacetyl Coenzyme A:Acetate Coa-Transferase, EC 6.2.1.16
   Acetoacetate + ATP + CoA -> Acetoacetyl-CoA + AMP + Diphosphate  (cytosol)
   Genes: unknown gene and (ERR2221350.contigs.RAST.CDS.3249 or ERR2221350.contigs.RAST.CDS.5318)
   Rhea 16120; KEGG R01357; MetaNetX MNXR95136

3. Methylmalonyl-CoA mutase, EC 5.4.99.2
   Succinyl-CoA <-> (R)-methylmalonyl-CoA(5-)  (cytosol)
   Genes: ERR2221350.contigs.RAST.CDS.725
   MetaNetX MNXR3604

4. 2-Oxobutanoate formate lyase, EC 2.3.1.54
   2-Oxobutanoate + CoA -> Formate + Propanoyl-CoA  (cytosol)
   Genes: ERR2221350.contigs.RAST.CDS.5080 or ERR2221350.contigs.RAST.CDS.240 or ERR2221350.contigs.RAST.CDS.626 or ERR2221350.contigs.RAST.CDS.2993 or ERR2221350.contigs.RAST.CDS.2115
   MetaNetX MNXR3938

5. Phosphate acetyltransferase, EC 2.3.1.8
   phosphate + Propanoyl-CoA -> CoA + Propanoyl phosphate  (cytosol)
   Genes: ERR2221350.contigs.RAST.CDS.4850
   MetaNetX MNXR4501

6. Propionate kinase, EC 2.7.2.1
   ADP + Propanoyl phosphate <-> ATP + Propionate  (cytosol)
   Genes: ERR2221350.contigs.RAST.CDS.4849 or ERR2221350.contigs.RAST.CDS.3146
   MetaNetX MNXR4375

7. Acetate Coenzyme A Ligase (ADP-Forming), EC 6.2.1.13
   ATP + CoA + Propionate -> ADP + phosphate + Propanoyl-CoA  (cytosol)
   Genes: ERR2221350.contigs.RAST.CDS.5795 and unknown gene
   MetaNetX MNXR95221

Subsystem: Propanoate metabolism